One subsystem of AGORA2 Acinetobacter pittii D499, a genome-scale metabolic model of Acinetobacter pittii D499, version 2.01: 15 reactions and 17 genes.

1. Erythrose 4-phosphate dehydrogenase, EC 1.2.1.72
   D-Erythrose 4-phosphate + H2O + NAD+ ⇌ 4-Phospho-D-erythronate + 2 H+ + NADH  (cytosol)
   Genes: 1086014.3.2549.peg

2. Erythronate 4-phosphate (4per) dehydrogenase, EC 1.1.1.290
   4-Phospho-D-erythronate + NAD+ ⇌ H+ + NADH + 2-Oxo-3-hydroxy-4-phosphobutanoate  (cytosol)
   Genes: 1086014.3.1809_4.peg or 1086014.3.967_3.peg

3. O-Phospho-4-hydroxy-L-threonine:2-oxoglutarate aminotransferase, EC 2.6.1.52
   L-glutamate + 2-Oxo-3-hydroxy-4-phosphobutanoate ⇌ 2-Oxoglutarate + O-Phospho-4-hydroxy-L-threonine  (cytosol)
   Genes: 1086014.3.986.peg

4. 4-Hydroxy-L-threonine synthase, EC 4.2.3.1
   H2O + O-Phospho-4-hydroxy-L-threonine → 4-Hydroxy-L-threonine + phosphate  (cytosol)
   Genes: KOO_RS0118625 or WP_002048893.1

5. 4-Hydroxy-L-threonine decarboxylase
   4-Hydroxy-L-threonine + H+ ⇌ 3-Aminopropane-1,2-diol + CO2  (cytosol)
   Genes: WP_002116631.1

6. NAD-dependent threonine 4-phosphate dehydrogenase, EC 1.1.1.262
   NAD+ + O-Phospho-4-hydroxy-L-threonine ⇌ 2-Amino-3-oxo-4-phosphonooxybutyrate + H+ + NADH  (cytosol)
   Genes: 1086014.3.563_6.peg

7. 4-hydroxythreonine-4-phosphate dehydrogenase, EC 1.1.1.262
   2-Amino-3-oxo-4-phosphonooxybutyrate + H+ → 3-Amino-2-oxopropyl phosphate + CO2  (cytosol)
   Genes: KOO_RS0103015

8. pyridoxine 5-phosphate synthase, EC 2.6.99.2
   3-Amino-2-oxopropyl phosphate + 1-deoxy-D-xylulose 5-phosphate → 2 H2O + H+ + Pyridoxine 5-phosphate + phosphate  (cytosol)
   Genes: 1086014.3.1055.peg

9. Pyridoxine 5-Phosphate Oxidase, EC 1.4.3.5
   O2 + Pyridoxine 5-phosphate → Hydrogen peroxide + Pyridoxal 5-phosphate  (cytosol)
   Genes: 1086014.3.229.peg

10. pyridoxine 5-phosphate oxidase (anaerboic, EC 1.4.3.5
   NAD+ + Pyridoxine 5-phosphate → H+ + NADH + Pyridoxal 5-phosphate  (cytosol)

11. 4-(phosphonooxy)threonine:NAD oxidoreductase
   NAD+ + O-Phospho-4-hydroxy-L-threonine ⇌ 3-Amino-2-oxopropyl phosphate + CO2 + NADH  (cytosol)
   Genes: KOO_RS0103015

12. Pyridoxamine Kinase, EC 2.7.1.35
   ATP + Pyridoxamine → ADP + H+ + Pyridoxamine 5-phosphate  (cytosol)
   Genes: KOO_RS0104070 or WP_019767865.1 or WP_002117011.1 or KOO_RS0101695

13. Pyridoxamine 5-Phosphate Oxidase, EC 1.4.3.5
   H2O + O2 + Pyridoxamine 5-phosphate → Hydrogen peroxide + Ammonium + Pyridoxal 5-phosphate  (cytosol)
   Genes: WP_002121930.1 or KOO_RS0101255

14. Pyridoxal Kinase, EC 2.7.1.35
   ATP + Pyridoxal → ADP + H+ + Pyridoxal 5-phosphate  (cytosol)
   Genes: KOO_RS0101695 or WP_002117011.1 or WP_019767865.1 or KOO_RS0104070

15. Pyridoxine Kinase, EC 2.7.1.35
   ATP + Pyridoxine → ADP + H+ + Pyridoxine 5-phosphate  (cytosol)
   Genes: KOO_RS0101695 or WP_002117011.1 or WP_019767865.1 or KOO_RS0104070

Subsystem: Vitamin B6 metabolism